One subsystem of Path2Models BMID000000141251, a genome-scale metabolic model of Acetobacter pasteurianus IFO 3283-03: 22 reactions and 28 genes.
The model assigns no subsystems; reactions are grouped by the KEGG pathway of their KEGG reaction, so a group may be only a fragment of its pathway. Arrows are two-way because the pipeline did not curate directions.

1. 10-Formyltetrahydrofolate:L-methionyl-tRNA N-formyltransferase, EC 2.1.2.9
   (6S)-5,6,7,8-tetrahydrofolate + N-formylmethionyl-tRNA(fMet) <-> 10-formyltetrahydrofolate(2-) + Met-tRNA(Met)  (intracellular)
   Genes: APA03_06730

2. L-Methionine:tRNAMet ligase (AMP-forming), EC 6.1.1.10
   H(+) + diphosphate(3-) + AMP + Met-tRNA(Met) <-> ATP + L-methionine zwitterion + tRNA(Met)  (intracellular)
   Genes: APA03_11470

3. L-Cysteine:tRNA(Cys) ligase (AMP-forming), EC 6.1.1.16
   H(+) + ATP + L-cysteine zwitterion + tRNA(Cys) <-> diphosphate(3-) + AMP + L-cysteinyl-tRNA(Cys)  (intracellular)
   Genes: APA03_26050

4. L-glutamate:tRNA(Glu) ligase (AMP-forming), EC 6.1.1.17, 6.1.1.24
   ATP + L-glutamate + tRNA(Glu) <-> diphosphate(3-) + AMP + L-glutamyl-tRNA(Glu)  (intracellular)
   Genes: APA03_07620 or APA03_19180

5. Glu-tRNA(Gln):L-glutamine amido-ligase(ADP-forming), EC 6.3.5.7
   H2O + ATP + L-glutamine zwitterion + L-glutamyl-tRNA(Glu) <-> 2 H(+) + ADP + L-glutamate + Gln-tRNA(Gln) + phosphate  (intracellular)
   Genes: APA03_12870 or APA03_20770 or APA03_25360 or APA03_25370 or APA03_25380

6. Asp-tRNA(Asn):L-glutamine amido-ligase (ADP-forming), EC 6.3.5.6
   H2O + ATP + L-glutamine zwitterion + L-aspartyl-tRNA(Asn) <-> 2 H(+) + ADP + L-glutamate + Asn-tRNA(Asn) + phosphate  (intracellular)
   Genes: APA03_12870 or APA03_20770 or APA03_25360 or APA03_25370 or APA03_25380

7. L-Isoleucine:tRNA(Ile) ligase (AMP-forming), EC 6.1.1.5
   H(+) + diphosphate(3-) + AMP + L-isoleucyl-tRNA(Ile) <-> L-isoleucine zwitterion + ATP + tRNA(Ile)  (intracellular)
   Genes: APA03_07380

8. L-Histidine:tRNA(His) ligase (AMP-forming), EC 6.1.1.21
   H(+) + diphosphate(3-) + AMP + L-histidyl-tRNA(His) <-> L-histidine zwitterion + ATP + tRNA(His)  (intracellular)
   Genes: APA03_11310

9. L-Phenylalanine:tRNA(Ala) ligase (AMP-forming), EC 6.1.1.20
   H(+) + diphosphate(3-) + AMP + L-phenylalanyl-tRNA(Phe) <-> ATP + tRNA(Phe) + L-phenylalanine  (intracellular)
   Genes: APA03_10320 or APA03_10330

10. L-Arginine:tRNA(Arg) ligase (AMP-forming), EC 6.1.1.19
   2 H(+) + diphosphate(3-) + AMP + Arg-tRNA(Arg) <-> ATP + L-argininium(1+) + tRNA(Arg)  (intracellular)
   Genes: APA03_21180

11. glycine:tRNA(Gly) ligase (AMP-forming), EC 6.1.1.14
   H(+) + diphosphate(3-) + AMP + glycyl-tRNA(Gly) <-> glycine + ATP + tRNA(Gly)  (intracellular)
   Genes: APA03_03000 or APA03_03010

12. L-Aspartate:tRNA(Asp) ligase (AMP-forming), EC 6.1.1.12, 6.1.1.23
   ATP + L-aspartate(1-) + tRNA(Asp) <-> diphosphate(3-) + AMP + L-aspartyl-tRNA(Asn)  (intracellular)
   Genes: APA03_03690

13. L-Serine:tRNA(Ser) ligase (AMP-forming), EC 6.1.1.11
   H(+) + diphosphate(3-) + AMP + L-seryl-tRNA(Ser) <-> ATP + L-serine + tRNA(Ser)  (intracellular)
   Genes: APA03_21120

14. L-serine:tRNASec ligase (AMP-forming), EC 6.1.1.11
   H(+) + ATP + L-serine + tRNA(Sec) <-> diphosphate(3-) + AMP + L-seryl-tRNA(Sec)  (intracellular)
   Genes: APA03_21120

15. L-Valine:tRNAVal ligase (AMP-forming), EC 6.1.1.9
   H(+) + diphosphate(3-) + AMP + L-valyl-tRNA(Val) <-> L-valine zwitterion + ATP + tRNA(Val)  (intracellular)
   Genes: APA03_12410

16. L-Alanine:tRNA(Ala) ligase (AMP-forming), EC 6.1.1.7
   H(+) + diphosphate(3-) + AMP + Ala-tRNA(Ala) <-> ATP + L-alanine zwitterion + tRNA(Ala)  (intracellular)
   Genes: APA03_07840

17. L-Lysine:tRNALys ligase (AMP-forming), EC 6.1.1.6
   H(+) + ATP + L-lysinium(1+) + MNXM95609 <-> diphosphate(3-) + AMP + L-lysyl-tRNA(Lys)  (intracellular)
   Genes: APA03_02750 or APA03_07920

18. L-Leucine:tRNA(Leu) ligase (AMP-forming), EC 6.1.1.4
   H(+) + diphosphate(3-) + AMP + Leu-tRNA(Leu) <-> L-leucine zwitterion + ATP + tRNA(Leu)  (intracellular)
   Genes: APA03_25480

19. L-Threonine:tRNA(Thr) ligase (AMP-forming), EC 6.1.1.3
   H(+) + diphosphate(3-) + AMP + L-threonyl-tRNA(Thr) <-> L-threonine zwitterion + ATP + tRNA(Thr)  (intracellular)
   Genes: APA03_19680

20. L-Tryptophan -tRNA(Trp) ligase (AMP-forming), EC 6.1.1.2
   H(+) + diphosphate(3-) + AMP + L-tryptophyl-tRNA(Trp) <-> ATP + tRNA(Trp) + L-tryptophan zwitterion  (intracellular)
   Genes: APA03_15010

21. L-Tyrosine:tRNA(Tyr) ligase (AMP-forming), EC 6.1.1.1
   H(+) + diphosphate(3-) + AMP + L-tyrosyl-tRNA(Tyr) <-> ATP + L-tyrosine zwitterion + tRNA(Tyr)  (intracellular)
   Genes: APA03_25860

22. L-proline:tRNA(Pro) ligase (AMP-forming), EC 6.1.1.15
   H(+) + diphosphate(3-) + AMP + L-prolyl-tRNA(Pro) <-> L-proline + ATP + tRNA(Pro)  (intracellular)
   Genes: APA03_16270

Genes: APA03_06730, APA03_07620, APA03_19180, APA03_07380, APA03_11310, APA03_10320, APA03_10330, APA03_21180, APA03_26050, APA03_03000, APA03_03010, APA03_03690, APA03_21120, APA03_11470, APA03_12410, APA03_07840, APA03_02750, APA03_07920, APA03_25480, APA03_19680, APA03_15010, APA03_25860, APA03_16270, APA03_12870, APA03_20770, APA03_25360, APA03_25370, APA03_25380

Subsystem: Aminoacyl-tRNA biosynthesis